PS_utrecht_gapfilled_RCH2-4-Hydroxybenzoate (NJPBioInfoProjects/bf768_final_project_psimiae_database), a genome-scale metabolic model of an organism or community that the file does not name: subsystems with one or two reactions
The model file names no subsystems; reactions are grouped by the subsystem or pathway that their identifiers have in BiGG, VMH, KEGG or MetaCyc, so a group may be only a fragment of its pathway.

Transport, Vacuolar
- H2O [extracellular space] ⇌ H2O [cytosol]. H2Ot5, no gene assigned.
- CO2 [extracellular space] ⇌ CO2 [cytosol]. CO2 transporter via diffusion, no gene assigned.

aerobic respiration I (cytochrome c)
- NADH + H+ + Ubiquinone-8 → NAD + Ubiquinol-8 in the cytosol. dihydronicotinamide adenine dinucleotide-coenzyme Q reductase (EC 1.6.5.2, 1.6.5.9, 1.6.5.3), encoded by (PS417_00115 and PS417_09490) or (PS417_03185 and PS417_26280).

ATP biosynthesis
- 4 H+ [extracellular space] + ADP [cytosol] + Phosphate [cytosol] → ATP [cytosol] + 3 H+ [cytosol] + H2O [cytosol]. F(1)-ATPase (EC 7.1.2.2, 3.6.3.14), no gene assigned.

(aminomethyl)phosphonate degradation
- H2O + PPi → 2 Phosphate + H+ in the cytosol. diphosphate phosphohydrolase (EC 3.6.1.1), encoded by PS417_24845.

Lysine degradation
- H2O + NAD + 5-Oxopentanoate → NADH + 2 H+ + Glutarate in the cytosol. glutarate-semialdehyde:NAD+ oxidoreductase (EC 1.2.1.20), encoded by PS417_17930 and PS417_22085 and PS417_11170 and PS417_04200 and PS417_02645 and PS417_24810 and PS417_16735 and PS417_14675 and PS417_07290 and PS417_18205 and PS417_27745 and PS417_13035 and PS417_17430.
- 2-Oxo-6-aminocaproate → H2O + H+ + delta1-Piperideine-2-carboxylate in the cytosol. 6-Amino-2-oxohexanoate cyclation, no gene assigned.

Nitrogen metabolism
- 2 H+ + Carbamate → CO2 + NH3 in the cytosol. carbamate hydro-lyase (EC 3.5.1.110, 4.2.1.104), no gene assigned.

Transport, Peroxisomal
- NH3 [extracellular space] ⇌ NH3 [cytosol]. Ammonia transport via diffusion, encoded by PS417_08635.

Transport, Outer Membrane Porin
- Cl- [cytosol] ⇌ Cl- [extracellular space]. chloride (Cl-1) transport via diffusion (extracellular to periplasm), encoded by PS417_12865 or PS417_12865.
- D-Fructose [extracellular space] → D-Fructose [cytosol]. D-fructose transport via diffusion (extracellular to periplasm), no gene assigned.

Transport, Nuclear
- 2-Oxoglutarate [extracellular space] + H+ [extracellular space] ⇌ 2-Oxoglutarate [cytosol] + H+ [cytosol]. Transport of a-ketoglutarate, extracellular (EC 2.A.1.6.-), encoded by PS417_06725.

arsenic detoxification (mammals)
- Arsenite [cytosol] ⇌ Arsenite [extracellular space]. arsenite transporter via uniport, encoded by PS417_14170.

9-decynoate biosynthesis
- ATP + Decanoate + ACP → PPi + AMP + H+ + Decanoyl-ACP in the cytosol. acyl-[acyl-carrier-protein] synthetase  (n-C10:0) (EC 6.2.1.20), encoded by PS417_24515 and PS417_02110 and PS417_21435 and PS417_02105.

muropeptide degradation
- L-alanine-D-glutamate ⇌ L-alanine-L-glutamate in the cytosol. L-alanyl-gamma-glutamate epimerase (EC 5.1.1.20, 5.1.1.-), encoded by PS417_13320.

molybdenum cofactor biosynthesis
- H2O + (8S)-3',8-cyclo-7,8-dihydroguanosine 5'-triphosphate ⇌ PPi + 8-amino-2,12,12-trihydroxy-4,4a,5a,6,9,10,11,11a,12,12a-decahydro-[1,3,2]dioxaphosphinino[4',5':5,6]pyrano[3,2-g]pteridine 2-oxide in the cytosol. rxn45996_c0 (EC 4.6.1.17), encoded by PS417_04865.

L-lysine degradation VII
- H2O2 + 2-Oxo-6-aminocaproate → H2O + CO2 + 5-Aminopentanoate in the cytosol. RXN-8243, no gene assigned.

biotin biosynthesis I
- Malonyl-acyl-carrierprotein- + Malonyl-acp-methyl-ester ⇌ CO2 + ACP + 3-Ketoglutaryl-ACP-methyl-ester in the cytosol. 3-oxo-glutaryl-[acp] methyl ester synthase, encoded by PS417_21430 and PS417_02045 and PS417_08975 and PS417_20570 and PS417_02120 and PS417_13680 and PS417_02030.
- Malonyl-acyl-carrierprotein- + Glutaryl-ACP-methyl-esters → CO2 + ACP + 3-Ketopimeloyl-ACP-methyl-esters in the cytosol. RXN-11479 (EC 2.3.1.41), encoded by PS417_21430 and PS417_02045 and PS417_08975 and PS417_20570 and PS417_02120 and PS417_13680 and PS417_02030.

iron reduction and absorption
- NAD + 2 Fe2+ + H+ ⇌ 2 fe3 + NADH in the cytosol. Fe2+:NAD+ oxidoreductase (EC 1.16.1.7), no gene assigned.

Transport, periplasmatic
- L-Proline [extracellular space] + H+ [extracellular space] ⇌ L-Proline [cytosol] + H+ [cytosol]. L-proline transport in via proton symport, no gene assigned.

Thiamine metabolism
- ATP + Thiamin → AMP + TPP + H+ in the cytosol. ATP:thiamine diphosphotransferase (EC 2.7.6.2), no gene assigned.

Cofactor Metabolism
- Isochorismate + 4-Oxobutanoate → SHCHC + Pyruvate in the cytosol. 2-succinyl-6-hydroxy-2,4-cyclohexadiene-1-carboxylate synthase, no gene assigned.

Nucleotide Metabolism
- AMP + Triphosphate → ADP + PPi in the cytosol. adenylate kinase (Inorganic triphosphate), no gene assigned.

Valine, leucine, and isoleucine metabolism
- NAD + 2-Isopropylmalate → 4MOP + CO2 + NADH in the cytosol. 3-isopropylmalate dehydrogenase, no gene assigned.

alliin metabolism
- NH3 + Pyruvate → Dehydroalanine + H2O in the cytosol. 2-Aminoacrylate aminohydrolase (EC 4.3.1.17), no gene assigned.

Transport of unknown mechanism
- ABEE [extracellular space] → ABEE [cytosol]. 4-Aminobenzoate mitochondrial transport via diffusion, no gene assigned.

Pyruvate metabolism
- H2O + Phosphoenolpyruvate + CO2 → Oxaloacetate + H+ + Phosphate in the cytosol. phosphate:oxaloacetate carboxy-lyase (adding phosphate;phosphoenolpyruvate-forming) (EC 4.1.1.31), no gene assigned.
- L-Lactate → Acetaldehyde + Formate in the cytosol. (S)-lactate acetaldehyde-lyase (formate-forming) (EC 4.1.2.36), no gene assigned.

Glycerolipid metabolism
- Glycerone + H+ + NADH → NAD + Glycerol in the cytosol. glycerol:NAD+ 2-oxidoreductase (EC 1.1.1.6), no gene assigned.

nucleoside and nucleotide degradation (archaea)
- D-Ribulose 1,5-bisphosphate + 2 H+ → Ribose 1,5-bisphosphate in the cytosol. ribose 1,5-bisphosphate isomerase (EC 5.3.1.29), no gene assigned.

superpathway of chorismate metabolism
- Farnesylfarnesylgeraniol + 1-4-Dihydroxy-2-naphthoate → CO2 + 2-Demethylmenaquinol 8 + PPi in the cytosol. 1,4-dihydroxy-2-naphthoate octaprenyltransferase (EC 2.5.1.74), no gene assigned.

superpathway of branched chain amino acid biosynthesis
- H+ + NADPH + 2-Aceto-2-hydroxybutanoate → 2,3-Dihydroxy-3-methylvalerate + NADP in the cytosol. ketol-acid reductoisomerase (2-Acetolactate) (EC 1.1.1.86), no gene assigned.

NAD/NADH phosphorylation and dephosphorylation
- NADH + ATP → ADP + NADPH + H+ in the cytosol. ATP:NADH 2'-phosphotransferase (EC 2.7.1.86), no gene assigned.

beta-Alanine metabolism
- CO2 + Acetyl-CoA + NADH → 3-Oxopropanoate + NAD + CoA in the cytosol. 3-Oxopropanoate:NAD+ oxidoreductase (decarboxylating, CoA-acetylating) (EC 1.2.1.18, 1.2.1.27), no gene assigned.
- 3-Oxopropanoate + L-Alanine → Pyruvate + beta-Alanine in the cytosol. L-Alanine:3-oxopropanoate aminotransferase (EC 2.6.1.18), no gene assigned.

Lipid A-core biosynthesis (E. coli K-12)
- 3 H+ + kdo2-lipid a + ADP-L-glycero-D-manno-heptose → heptosyl-kdo2-lipidA + ADP in the cytosol. heptosyltransferase I (LPS core synthesis) (EC 2.4.-.-), no gene assigned.
- heptosyl-kdo2-lipidA + ADP-L-glycero-D-manno-heptose → heptosyl-heptosyl-kdo2-lipidA + ADP in the cytosol. heptosyltransferase II (LPS core synthesis) (EC 2.-.-.-), no gene assigned.

superpathway of (Kdo)2-lipid A biosynthesis
- D-Ribulose5-phosphate → D-Arabinose5-phosphate in the cytosol. D-arabinose-5-phosphate aldose-ketose-isomerase (EC 5.3.1.13), no gene assigned.

Valine, leucine and isoleucine degradation
- 4MOP + H+ + NADH + NH3 → NAD + H2O + L-Leucine in the cytosol. L-leucine:NAD+ oxidoreductase(deaminating) (EC 1.4.1.9), no gene assigned.
- NH3 + NADH + H+ + 3-Methyl-2-oxobutanoate → H2O + NAD + L-Valine in the cytosol. L-Valine:NAD+ oxidoreductase(deaminating) (EC 1.4.1.-, 1.4.1.9, 1.4.1.23), no gene assigned.

D-Alanine metabolism
- ATP + 2 D-Alanine → Ala-Ala + H+ + ADP + Phosphate in the cytosol. D-AlanineD-Alanine ligase (ADP-forming) (EC 6.3.2.4), no gene assigned.

L-lysine biosynthesis I
- Pyruvate + L-Aspartate4-semialdehyde → 2 H2O + Dihydrodipicolinate + H+ in the cytosol. L-Aspartate-4-semialdehyde hydro-lyase (adding pyruvate and cyclizing) (EC 4.2.1.52), no gene assigned.

Phenylalanine metabolism
- Phenylpyruvate + NADH + NH3 + H+ → H2O + NAD + L-Phenylalanine in the cytosol. L-phenylalanine:NAD+ oxidoreductase (deaminating) (EC 1.4.1.20), no gene assigned.

Riboflavin metabolism
- ATP + Riboflavin → ADP + H+ + FMN in the cytosol. ATP:riboflavin 5'-phosphotransferase (EC 2.7.1.26), no gene assigned.
- 2 H+ + FMN + AMP → FAD + H2O in the cytosol. FAD nucleotidohydrolase (EC 3.6.1.9, 3.6.1.18), no gene assigned.

Vitamin B6 metabolism
- L-Glutamine + Glyceraldehyde3-phosphate + D-Ribulose5-phosphate → 3 H2O + Phosphate + L-Glutamate + Pyridoxal phosphate + H+ in the cytosol. Pyridoxal 5-phosphate synthase, no gene assigned.

Threonine and Lysine Metabolism
- NH3 + NADPH + 2 H+ + tetrahydrodipicolinate → NADP + meso-2,6-Diaminopimelate in the cytosol. diaminopimelate dehydrogenase, no gene assigned.

Alanine and Aspartate Metabolism
- NH3 + FADH2 + Pyruvate → H+ + D-Alanine + H2O + FAD in the cytosol. D-Amino acid dehydrogenase (EC 1.4.99.1), no gene assigned.

Fatty acid activation
- CoA + hexadecenoate + ATP → AMP + PPi + Hexadecenoyl-CoA in the cytosol. fatty-acid--CoA ligase (hexadecenoate), peroxisomal, no gene assigned.

Fatty acid oxidation
- Hexadecenoyl-CoA → H+ + (2E)-Hexadecenoyl-CoA in the cytosol. hexadecenoyl-coa cis-trans isomerization (EC 5.3.3.8), no gene assigned.

Vitamins and Cofactor Biosynthesis
- Adenosine 3-5-bisphosphate + Phosphopantetheine + 2 H+ → H2O + CoA in the cytosol. acyl carrier protein synthase, mitochondrial, no gene assigned.

Starch and sucrose metabolism
- 6-Phosphosucrose + H2O → D-Fructose + D-glucose-6-phosphate in the cytosol. Sucrose 6-phosphate fructohydrolase (EC 3.2.1.26), no gene assigned.

Glyoxylate and dicarboxylate metabolism
- 2 L-Glutamate + 2 Oxidizedferredoxin → 2-Oxoglutarate + 2 Reducedferredoxin + L-Glutamine + 2 H+ in the cytosol. L-Glutamate:ferredoxin oxidoreductase (transaminating) (EC 1.4.7.1), no gene assigned.

sedoheptulose bisphosphate bypass
- ATP + Sedoheptulose7-phosphate → H+ + Sedoheptulose 1,7-bisphosphate + ADP in the cytosol. ATP:Sedoheptulose 7-phosphate 1-phosphotransferase (EC 2.7.1.11), no gene assigned.

glucose and glucose-1-phosphate degradation
- Glucose-1-phosphate + H2O → Phosphate + D-Glucose in the cytosol. D-Glucose-1-phosphate phosphohydrolase (EC 3.1.3.10), no gene assigned.

NAD de novo biosynthesis IV (anaerobic)
- Iminoaspartate + H+ + Succinate → Fumarate + L-Aspartate in the cytosol. L-aspartate : fumarate oxidoreductase (deaminating) (EC 1.4.3.16), no gene assigned.

Tyrosine metabolism
- L-Tyrosine + H2O + NAD → p-hydroxyphenylpyruvate + NH3 + NADH + H+ in the cytosol. L-Tyrosine:NAD+ oxidoreductase (deaminating) (EC 1.4.1.20), no gene assigned.